Lysine degradation - Mycoplasmoides gallisepticum F
KEGG pathway mgf00310
Organism: Mycoplasmoides gallisepticum F (Prokaryotes > Bacteria > Mycoplasmatota > Mycoplasmoides)
Projected from a reference pathway through KEGG orthologs, so not all of it need apply to this organism.
Class: Metabolism > Amino acid metabolism

[Reactions]
  Enzyme N6-(dihydrolipoyl)lysine => Enzyme N6-(lipoyl)lysine. Enzyme N6-(dihydrolipoyl)lysine + NAD+ <=> Enzyme N6-(lipoyl)lysine + NADH + H+ (R07618, EC 1.8.1.4). Catalysed by dihydrolipoyl dehydrogenase: lpd (MGF_2598).
  4-Trimethylammoniobutanal => 4-Trimethylammoniobutanoate. 4-Trimethylammoniobutanal + NAD+ + H2O <=> 4-Trimethylammoniobutanoate + NADH + H+ (R03283, EC 1.2.1.3). Catalysed by aldehyde dehydrogenase (NAD+): MGF_5586.
